Cardiolipin Biosynthesis CL(i-12:0/i-19:0/i-19:0/a-21:0)[rac] (SMP0524990)

Organism: Mus musculus
Category: Metabolite Pathway / Metabolic

Reactions among these elements:
1. Dihydroxyacetone phosphate + NADH => Glycerol 3-phosphate + NAD; catalyst: Glycerol-3-phosphate dehydrogenase [NAD(+)], cytoplasmic (Gpd1)
2. Isododecanoyl-CoA + Glycerol 3-phosphate => Coenzyme A + LysoPA(i-12:0/0:0); catalyst: Glycerol-3-phosphate acyltransferase
3. LysoPA(i-12:0/0:0) + Isononadecanoyl-CoA => PA(i-12:0/i-19:0) + Coenzyme A; catalyst: 1-Acyl-sn-glycerol-3-phosphate acyltransferase epsilon
4. Cytidine triphosphate + PA(i-12:0/i-19:0) => Pyrophosphate + CDP-DG(i-12:0/i-19:0); catalyst: Phosphatidate cytidylyltransferase 2
5. CDP-DG(i-12:0/i-19:0) + Glycerol 3-phosphate => PGP(i-12:0/i-19:0) + Cytidine monophosphate; catalyst: CDP-diacylglycerol--glycerol-3-phosphate 3-phosphatidyltransferase, mitochondrial

Proteins:
Glycerol-3-phosphate dehydrogenase [NAD(+)], cytoplasmic (Gpd1, P13707); Glycerol-3-phosphate dehydrogenase [NAD(+)], cytoplasmic (Gpd1, Q5DTS5); 1-Acyl-sn-glycerol-3-phosphate acyltransferase epsilon (Agpat5, Q9D1E8); 1-acyl-sn-glycerol-3-phosphate acyltransferase epsilon (Agpat5, Q8CGN6); Phosphatidate cytidylyltransferase 2 (Cds2, Q99L43); Phosphatidate cytidylyltransferase 2 (Cds2, Q6NSU1); CDP-diacylglycerol--glycerol-3-phosphate 3-phosphatidyltransferase, mitochondrial (Pgs1, Q8BHF7); CDP-diacylglycerol--glycerol-3-phosphate 3-phosphatidyltransferase, mitochondrial (Pgs1, Q8R4R7); Phosphatidylglycerophosphatase and protein-tyrosine phosphatase 1 (Ptpmt1, Q66GT5); Phosphatidylglycerophosphatase and protein-tyrosine phosphatase 1 (Ptpmt1, Q9D622); Glycerol-3-phosphate acyltransferase; Cardiolipin synthase

Genes in the diagram:
Gpam, Crls1

Metabolites:
CDP-DG(i-12:0/i-19:0); CDP-DG(i-19:0/a-21:0); Coenzyme A; Cytidine monophosphate; Cytidine triphosphate; Dihydroxyacetone phosphate; Glycerol 3-phosphate; Hydrogen Ion; Isododecanoyl-CoA; Isononadecanoyl-CoA; LysoPA(i-12:0/0:0); NAD; NADH; PA(i-12:0/i-19:0); PG(16:0/16:0); PGP(i-12:0/i-19:0); Phosphate; Pyrophosphate; Water

Description:
Cardiolipin (CL) is an important component of the inner mitochondrial membrane where it constitutes about 20% of the total lipid composition. It is essential for the optimal function of numerous enzymes that are involved in mitochondrial energy metabolism (Wikipedia). Cardiolipin biosynthesis occurs mainly in the mitochondria, but there also exists an alternative synthesis route for CDP-diacylglycerol that takes place in the endoplasmic reticulum. This second route may supplement this pathway. All membrane-localized enzymes are coloured dark green in the image. First, dihydroxyacetone phosphate (or glycerone phosphate) from glycolysis is used by the cytosolic enzyme glycerol-3-phosphate dehydrogenase [NAD(+)] to synthesize sn-glycerol 3-phosphate. Second, the mitochondrial outer membrane enzyme glycerol-3-phosphate acyltransferase esterifies an acyl-group to the sn-1 position of sn-glycerol 3-phosphate to form 1-acyl-sn-glycerol 3-phosphate (lysophosphatidic acid or LPA). Third, the enzyme 1-acyl-sn-glycerol-3-phosphate acyltransferase converts LPA into phosphatidic acid (PA or 1,2-diacyl-sn-glycerol 3-phosphate) by esterifying an acyl-group to the sn-2 position of the glycerol backbone. PA is then transferred to the inner mitochondrial membrane to continue cardiolipin synthesis. Fourth, magnesium-dependent phosphatidate cytidylyltransferase catalyzes the conversion of PA into CDP-diacylglycerol. Fifth, CDP-diacylglycerol--glycerol-3-phosphate 3-phosphatidyltransferase synthesizes phosphatidylglycerophosphate (PGP). Sixth, phosphatidylglycerophosphatase and protein-tyrosine phosphatase dephosphorylates PGP to form phosphatidylglycerol (PG). Last, cardiolipin synthase catalyzes the synthesis of cardiolipin by transferring a phosphatidyl group from a second CDP-diacylglycerol to PG. It requires a divalent metal cation cofactor.

References:
PMID 3027100, PMID 3755721, PMID 3015943, PMID 1721057, PMID 16682971, PMID 16141072